BA (cumbof/muODE): NAD salvage pathway II (PNC IV cycle)
Organism: an organism or community that the file does not name
6 reactions and 4 genes.

1. NAD+ phosphohydrolase, EC 3.6.1.23, 3.6.1.9
   H2O + NAD => 2 H+ + AMP + Nicotinamide ribonucleotide  (cytosol)
   Genes: AP009256_1_1045 or AP009256_1_1469

2. ATP:nicotinamide-nucleotide adenylyltransferase, EC 2.7.7.18
   ATP + Nicotinamide ribonucleotide <=> PPi + NAD  (cytosol)
   Genes: AP009256_1_936

3. deamido-NAD+:ammonia ligase (AMP-forming), EC 6.3.5.1
   ATP + NH3 + Deamido-NAD => PPi + 2 H+ + NAD + AMP  (cytosol)
   Genes: AP009256_1_1036

4. Deamido-NAD+:L-glutamine amido-ligase (AMP-forming), EC 6.3.5.1
   H2O + ATP + L-Glutamine + Deamido-NAD => PPi + 2 H+ + NAD + AMP + L-Glutamate  (cytosol)
   Genes: AP009256_1_1036

5. Deamino-NAD+ nucleotidohydrolase, EC 3.6.1.23, 3.6.1.9
   H2O + Deamido-NAD => 2 H+ + AMP + Nicotinate ribonucleotide  (cytosol)
   Genes: AP009256_1_1045 or AP009256_1_1469

6. ATP:nicotinamide-nucleotide adenylyltransferase, EC 2.7.7.18
   ATP + Nicotinate ribonucleotide <=> PPi + Deamido-NAD  (cytosol)
   Genes: AP009256_1_936

Genes: AP009256_1_1045, AP009256_1_1469, AP009256_1_936, AP009256_1_1036